One subsystem of AGORA2 Acinetobacter lwoffii TG19636, a genome-scale metabolic model of Acinetobacter lwoffii TG19636, version 2.01: 19 reactions and 37 genes.

1. O3-acetyl-L-serine:pyrazole 1-(2-amino-2-carboxyethyl)transferase
   O-Acetyl-L-serine + Pyrazole <-> Acetate + beta-Pyrazol-1-ylalanine + H+  (cytosol)
   Genes: WP_005266221.1

2. aspartate kinase, irreversible
   L-aspartate + ATP -> 4-Phospho-L-aspartate + ADP  (cytosol)
   Genes: 1221307.3.2637.peg

3. aspartate-semialdehyde dehydrogenase, EC 1.2.1.11
   L-Aspartate 4-semialdehyde + NADP+ + phosphate <-> 4-Phospho-L-aspartate + H+ + NADPH  (cytosol)
   Genes: 1221307.3.3151_2.peg

4. choline dehydrogenase, EC 1.1.1.-, 1.1.1.1
   Choline + NAD+ -> betaine aldehyde + H+ + NADH  (cytosol)
   Genes: (B799_RS0107195 or WP_005266378.1) or (WP_004281843.1 or WP_004281959.1 or B799_RS0117065 or B799_RS0105125 or WP_004278811.1 or B799_RS0101340 or PYW33_RS15375 or B799_RS0114510 or WP_004281844.1 or WP_005222137.1 or B799_RS0101015 or B799_RS0107035 or PYW33_RS03875)

5. betaine-aldehyde dehydrogenase, EC 1.2.1.8
   betaine aldehyde + H2O + NAD+ -> glycine betaine + 2 H+ + NADH  (cytosol)
   Genes: B799_RS0107190

6. betaine-aldehyde dehydrogenase, EC 1.2.1.8
   betaine aldehyde + H2O + NADP+ -> glycine betaine + 2 H+ + NADPH  (cytosol)
   Genes: B799_RS0107190

7. glycine cleavage complex, EC 2.1.2.10
   S-Aminomethyldihydrolipoylprotein + 5,6,7,8-Tetrahydrofolate -> Dihydrolipolprotein + 5,10-Methylenetetrahydrofolate + Ammonium  (cytosol)
   Genes: (unknown gene and B799_RS0106765) or (B799_RS0102150 or WP_004279130.1)

8. glycine-cleavage complex, EC 1.8.1.4
   Dihydrolipolprotein + NAD+ -> H+ + Lipoylprotein + NADH  (cytosol)
   Genes: B799_RS0101700 or (unknown gene and B799_RS0106765) or (B799_RS0106765 and unknown genes

9. Glycine Hydroxymethyltransferase, Reversible, EC 2.1.2.1
   L-serine + 5,6,7,8-Tetrahydrofolate <-> Glycine + H2O + 5,10-Methylenetetrahydrofolate  (cytosol)
   Genes: 1221307.3.416.peg

10. glycerate dehydrogenase, EC 1.1.1.29
   H+ + 3-hydroxypyruvate + NADH <-> D-glycerate + NAD+  (cytosol)
   Genes: B799_RS0103820 or B799_RS0103820 or B799_RS0103820

11. Glycerate dehydrogenase (NADP), EC 1.1.1.79, 1.1.1.81
   H+ + 3-hydroxypyruvate + NADPH <-> D-glycerate + NADP+  (cytosol)
   Genes: B799_RS0103820 or B799_RS0103820

12. homoserine dehydrogenase (NADH), EC 1.1.1.3
   L-homoserine + NAD+ <-> L-Aspartate 4-semialdehyde + H+ + NADH  (cytosol)
   Genes: 1221307.3.3306.peg

13. homoserine dehydrogenase (NADPH), EC 1.1.1.3
   L-homoserine + NADP+ <-> L-Aspartate 4-semialdehyde + H+ + NADPH  (cytosol)
   Genes: 1221307.3.3306.peg

14. homoserine kinase, EC 2.7.1.39
   ATP + L-homoserine -> ADP + H+ + O-phosphonato-L-homoserine(2-)  (cytosol)
   Genes: 1221307.3.1993_6.peg or 1221307.3.987_6.peg

15. Threonine Synthase, EC 4.2.3.1
   H2O + O-phosphonato-L-homoserine(2-) -> phosphate + L-threonine  (cytosol)
   Genes: 1221307.3.3305.peg

16. L-Threonine Deaminase, EC 4.3.1.19
   L-threonine -> 2-Oxobutanoate + Ammonium  (cytosol)
   Genes: 1221307.3.891_3.peg

17. 3-Phospho-D-glycerateNAD+ 2-oxidoreductase, EC 1.1.1.95
   3-Phospho-D-glycerate + NAD+ <-> 3-phosphonatooxypyruvate(3-) + H+ + NADH  (cytosol)
   Genes: 1221307.3.2004.peg or 1221307.3.2179.peg or 1221307.3.3211.peg

18. Phosphoserine Transaminase, EC 2.6.1.52
   3-phosphonatooxypyruvate(3-) + L-glutamate -> 2-Oxoglutarate + O-Phospho-L-serine  (cytosol)
   Genes: 1221307.3.364_2.peg

19. Phosphoserine Phosphatase (L-Serine), EC 3.1.3.3
   H2O + O-Phospho-L-serine -> phosphate + L-serine  (cytosol)
   Genes: 1221307.3.2379_4.peg or 1221307.3.2884_4.peg or 1221307.3.845_4.peg

Subsystem: Glycine, serine, alanine, and threonine metabolism